bin32.mdl (vicru93/Community-scale-metabolic-modelling-in-AD): Fatty acid biosynthesis
Organism: an organism or community that the file does not name
12 reactions and 4 genes.
The model file names no subsystems; reactions are grouped by the subsystem or pathway that their identifiers have in BiGG, VMH, KEGG or MetaCyc, so a group may be only a fragment of its pathway.

- ATP + CoA + hexadecenoate → PPi + AMP + Hexadecenoyl-CoA in the cytosol. fatty-acid--CoA ligase (hexadecenoate), peroxisomal, encoded by bin32.fa_assembly.RAST.CDS.1728_mRNA and bin32.fa_assembly.RAST.CDS.1728.
- ATP + CoA + Palmitate → PPi + AMP + H+ + Palmitoyl-CoA in the cytosol. Palmitate:CoA ligase (AMP-forming) (EC 6.2.1.3), encoded by bin32.fa_assembly.RAST.CDS.1728_mRNA and bin32.fa_assembly.RAST.CDS.1728.
- ATP + Acetyl-CoA + H2CO3 → ADP + Phosphate + H+ + Malonyl-CoA in the cytosol. Acetyl-CoA:carbon-dioxide ligase (ADP-forming) (EC 6.4.1.2), no gene assigned.
- H+ + Malonyl-CoA + ACP ⇌ CoA + Malonyl-acyl-carrierprotein- in the cytosol. Malonyl-CoA:[acyl-carrier-protein] S-malonyltransferase (EC 2.3.1.39, 2.3.1.85, 2.3.1.86), encoded by bin32.fa_assembly.RAST.CDS.149 and bin32.fa_assembly.RAST.CDS.149_mRNA.
- 2 NADPH + 2 H+ + Decanoyl-ACP + Malonyl-acyl-carrierprotein- → H2O + 2 NADP + CO2 + Dodecanoyl-ACP + ACP in the cytosol. fatty-acyl-ACP synthase (n-C12:0ACP), mitochondrial, no gene assigned.
- Acetyl-CoA + ACP ⇌ CoA + Acetyl-ACP in the cytosol. acetyl-CoA:[acyl-carrier-protein] S-acetyltransferase (EC 2.3.1.180, 2.3.1.38, 2.3.1.86, 2.3.1.179, 2.3.1.85), encoded by bin32.fa_assembly.RAST.CDS.149 and bin32.fa_assembly.RAST.CDS.149_mRNA.
- 6 NADPH + 6 H+ + 3 Malonyl-acyl-carrierprotein- + Acetyl-ACP → Octanoyl-ACP + 3 H2O + 6 NADP + 3 CO2 + 3 ACP in the cytosol. fatty acyl-ACP synthase (n-C8:0ACP), mitochondrial, lumped reaction, no gene assigned.
- Octanoyl-ACP + Malonyl-acyl-carrierprotein- → CO2 + 3-oxodecanoyl-acp + ACP in the cytosol. Octanoyl-[acyl-carrier protein]:malonyl-[acyl-carrier-protein] C-acyltransferase (decarboxylating) (EC 2.3.1.180, 2.3.1.86, 2.3.1.41, 2.3.1.179, 2.3.1.85), no gene assigned.
- 3-oxodecanoyl-acp + NADPH + H+ → (R)-3-Hydroxydecanoyl-[acyl-carrier protein] + NADP in the cytosol. (3R)-3-Hydroxydecanoyl-[acyl-carrier-protein]:NADP+ oxidoreductase (EC 1.1.1.100, 2.3.1.85, 2.3.1.86), no gene assigned.
- (R)-3-Hydroxydecanoyl-[acyl-carrier protein] → H2O + H+ + (2E)-Decenoyl-[acp] in the cytosol. (3R)-3-Hydroxybutanoyl-[acyl-carrier-protein] hydro-lyase (EC 4.2.1.60, 2.3.1.86, 4.2.1.58, 2.3.1.85, 4.2.1.61), no gene assigned.
- (2E)-Decenoyl-[acp] + NADH + 2 H+ → NAD + Decanoyl-ACP in the cytosol. Decanoyl-[acyl-carrier protein]:malonyl-CoA C-acyltransferase(decarboxylating, oxoacyl- and enoyl-reducing) (EC 1.3.1.9, 2.3.1.86), no gene assigned.
- 2 NADPH + 2 H+ + Malonyl-acyl-carrierprotein- + Palmitoyl-ACP → H2O + 2 NADP + CO2 + ACP + Octadecanoyl-ACP in the cytosol. fatty-acyl-ACP synthase (n-C18:0ACP), mitochondrial, no gene assigned.

Genes: bin32.fa_assembly.RAST.CDS.149, bin32.fa_assembly.RAST.CDS.149_mRNA, bin32.fa_assembly.RAST.CDS.1728_mRNA, bin32.fa_assembly.RAST.CDS.1728